Purine synthesis in Staphylococcus simulans ACS-120-V-Sch1
Subsystem of AGORA 1.03 Staphylococcus simulans ACS-120-V-Sch1, a genome-scale metabolic model of Staphylococcus simulans ACS-120-V-Sch1. It holds 11 reactions and 13 genes.

1. adenylsuccinate lyase (ADSL1r), EC 4.3.2.2
   N6-(1,2-Dicarboxyethyl)-AMP <=> AMP + Fumarate  (cytosol)
   Genes: 883166.5.peg.2152

2. adenylosuccinate lyase (ADSL2r), EC 4.3.2.2
   (S)-2-[5-Amino-1-(5-phospho-D-ribosyl)imidazole-4-carboxamido]succinate <=> 5-Amino-1-(5-Phospho-D-ribosyl)imidazole-4-carboxamide + Fumarate  (cytosol)
   Genes: 883166.5.peg.2152

3. Phosphoribosylaminoimidazolecarboxamide Formyltransferase (AICART), EC 2.1.2.3
   10-Formyltetrahydrofolate + 5-Amino-1-(5-Phospho-D-ribosyl)imidazole-4-carboxamide <=> 5-Formamido-1-(5-phospho-D-ribosyl)imidazole-4-carboxamide + 5,6,7,8-Tetrahydrofolate  (cytosol)
   Genes: 883166.5.peg.983

4. IMP Cyclohydrolase (IMPC), EC 2.1.2.3, 3.5.4.10
   H2O + IMP <=> 5-Formamido-1-(5-phospho-D-ribosyl)imidazole-4-carboxamide  (cytosol)
   Genes: 883166.5.peg.983

5. Glutamine Phosphoribosyldiphosphate Amidotransferase (GLUPRT), EC 2.4.2.14
   L-glutamine + H2O + 5-Phospho-alpha-D-ribose 1-diphosphate => L-glutamate(1-) + Diphosphate + 5-Phospho-beta-D-ribosylamine  (cytosol)
   Genes: 883166.5.peg.980

6. phosphoribosylglycinamide synthetase (PRAGS)
   ATP + Glycine + 5-Phospho-beta-D-ribosylamine => ADP + N1-(5-Phospho-D-ribosyl)glycinamide + H+ + phosphate  (cytosol)
   Genes: 883166.5.peg.984

7. phosphoribosylglycinamide formyltransferase, irreversible (GARFTi)
   10-Formyltetrahydrofolate + N1-(5-Phospho-D-ribosyl)glycinamide => N2-Formyl-N1-(5-phospho-D-ribosyl)glycinamide + H+ + 5,6,7,8-Tetrahydrofolate  (cytosol)
   Genes: 883166.5.peg.982

8. Phosphoribosylformylglycinamidine Synthase (PRFGS), EC 6.3.5.3
   ATP + N2-Formyl-N1-(5-phospho-D-ribosyl)glycinamide + L-glutamine + H2O => ADP + 2-(Formamido)-N1-(5-phospho-D-ribosyl)acetamidine + L-glutamate(1-) + H+ + phosphate  (cytosol)
   Genes: 883166.5.peg.977 or 883166.5.peg.978 or 883166.5.peg.979

9. phosphoribosylaminoimidazole synthase (PRAIS), EC 6.3.3.1
   ATP + 2-(Formamido)-N1-(5-phospho-D-ribosyl)acetamidine => ADP + 5-amino-1-(5-phospho-D-ribosyl)imidazole + 2 H+ + phosphate  (cytosol)
   Genes: 883166.5.peg.981

10. Phosphoribosylaminoimidazole carboxylase (AIRC4)
   5-amino-1-(5-phospho-D-ribosyl)imidazole + ATP + Bicarbonate => 5-amino-1-(5-phospho-D-ribosyl)imidazole-4-carboxylate + ADP + H+ + phosphate  (cytosol)
   Genes: 883166.5.peg.974 or 883166.5.peg.975

11. phosphoribosylaminoimidazolesuccinocarboxamide synthase (PRASCSi), EC 6.3.2.6
   5-amino-1-(5-phospho-D-ribosyl)imidazole-4-carboxylate + L-aspartate(1-) + ATP => (S)-2-[5-Amino-1-(5-phospho-D-ribosyl)imidazole-4-carboxamido]succinate + ADP + H+ + phosphate  (cytosol)
   Genes: 883166.5.peg.1325 or 883166.5.peg.976